Latilactobacillus_fuchuensis_ELA214068_testmultiplegenomes (TheMEMOLab/SalmonMicrobialGenomeAtlas_SMGA): Transport, extracellular
Organism: Latilactobacillus fuchuensis
112 reactions and 108 genes.

1. 1,2 diacylglycerol transport (extracellular to cytoplasm, n-C18:0) (12DGR180ti)
   1,2-Diacyl-sn-glycerol (dioctadecanoyl, n-C18:0) [extracellular space] => 1,2-Diacyl-sn-glycerol (dioctadecanoyl, n-C18:0) [cytosol]

2. Acetaldehyde Reversible Transport (ACALDt)
   Acetaldehyde [extracellular space] <=> Acetaldehyde [cytosol]

3. N-Acetyl-D-glucosamine transport via PEP:Pyr PTS (ACGApts)
   N-acetyl-D-glucosamine [extracellular space] + Phosphoenolpyruvate [cytosol] => N-acetyl-D-glucosamine 6-phosphate(2-) [cytosol] + Pyruvate [cytosol]
   Genes: Latilactobacillus_fuchuensis_ELA214068__testmultiplegenomes.RAST.CDS.1341

4. acetate transporter (ACtr)
   Acetate [extracellular space] <=> Acetate [cytosol]

5. Adenosine Transport Cnt3 (ADNCNT3tc)
   Adenosine [extracellular space] + proton [extracellular space] <=> Adenosine [cytosol] + proton [cytosol]

6. Transport of S-adenosyl-L-homocysteine, secretion (AHCYSts)
   S-Adenosyl-L-homocysteine [cytosol] => S-Adenosyl-L-homocysteine [extracellular space]

7. S-adenosyl-L-methionine transport in via proton symport (AMETt2)
   S-Adenosyl-L-methionine [extracellular space] + proton [extracellular space] => S-Adenosyl-L-methionine [cytosol] + proton [cytosol]

8. D-arabinose reversible transport (ARABt)
   D-Arabinose [extracellular space] <=> D-Arabinose [cytosol]

9. arbutin transport via PEP:Pyr PTS (ARBTpts)
   Arbutin [extracellular space] + Phosphoenolpyruvate [cytosol] => Arbutin 6-phosphate [cytosol] + Pyruvate [cytosol]
   Genes: Latilactobacillus_fuchuensis_ELA214068__testmultiplegenomes.RAST.CDS.1341

10. L arginine transport in via proton symport (ARGt2)
   L-arginine [extracellular space] + proton [extracellular space] => L-arginine [cytosol] + proton [cytosol]

11. Y+Lat2 Utilized Transport (r1667)
   L-arginine [extracellular space] + Ornithine [cytosol] <=> L-arginine [cytosol] + Ornithine [extracellular space]
   Genes: Latilactobacillus_fuchuensis_ELA214068__testmultiplegenomes.RAST.CDS.1086 or Latilactobacillus_fuchuensis_ELA214068__testmultiplegenomes.RAST.CDS.708 or Latilactobacillus_fuchuensis_ELA214068__testmultiplegenomes.RAST.CDS.364

12. arsenobetaine transport in via ABC system (ARSENBabc)
   Arsenobetaine [extracellular space] + ATP [cytosol] + Water [cytosol] => ADP [cytosol] + Arsenobetaine [cytosol] + proton [cytosol] + hydrogenphosphate [cytosol]
   Genes: (Latilactobacillus_fuchuensis_ELA214068__testmultiplegenomes.RAST.CDS.1580 or Latilactobacillus_fuchuensis_ELA214068__testmultiplegenomes.RAST.CDS.284) and (Latilactobacillus_fuchuensis_ELA214068__testmultiplegenomes.RAST.CDS.285 or Latilactobacillus_fuchuensis_ELA214068__testmultiplegenomes.RAST.CDS.1579) and (Latilactobacillus_fuchuensis_ELA214068__testmultiplegenomes.RAST.CDS.1578 or Latilactobacillus_fuchuensis_ELA214068__testmultiplegenomes.RAST.CDS.285)

13. L-aspartate reversible transport via proton symport (ASPt2r)
   L-aspartate [extracellular space] + proton [extracellular space] <=> L-aspartate [cytosol] + proton [cytosol]
   Genes: Latilactobacillus_fuchuensis_ELA214068__testmultiplegenomes.RAST.CDS.189

14. Biotin transport via ABC system (BTNabc)
   ATP [cytosol] + Biotin [extracellular space] + Water [cytosol] => ADP [cytosol] + Biotin [cytosol] + proton [cytosol] + hydrogenphosphate [cytosol]
   Genes: Latilactobacillus_fuchuensis_ELA214068__testmultiplegenomes.RAST.CDS.1534 or Latilactobacillus_fuchuensis_ELA214068__testmultiplegenomes.RAST.CDS.1730

15. butanesulfonate transport via ABC system (BUTSO3abc)
   ATP [cytosol] + butanesulfonate [extracellular space] + Water [cytosol] => ADP [cytosol] + butanesulfonate [cytosol] + proton [cytosol] + hydrogenphosphate [cytosol]
   Genes: (Latilactobacillus_fuchuensis_ELA214068__testmultiplegenomes.RAST.CDS.519 and Latilactobacillus_fuchuensis_ELA214068__testmultiplegenomes.RAST.CDS.521) or Latilactobacillus_fuchuensis_ELA214068__testmultiplegenomes.RAST.CDS.520

16. Calcium transport via proton antiport, irreversible (CAt4i)
   calcium(2+) [extracellular space] + proton [cytosol] => calcium(2+) [cytosol] + proton [extracellular space]

17. cadmium transport out via ABC system (CD2abc1), EC 3.6.3.3, 3.6.3.46
   ATP [cytosol] + Cadmium [cytosol] + Water [cytosol] => ADP [cytosol] + Cadmium [extracellular space] + proton [cytosol] + hydrogenphosphate [cytosol]
   Genes: Latilactobacillus_fuchuensis_ELA214068__testmultiplegenomes.RAST.CDS.1339 or Latilactobacillus_fuchuensis_ELA214068__testmultiplegenomes.RAST.CDS.28 or Latilactobacillus_fuchuensis_ELA214068__testmultiplegenomes.RAST.CDS.940 or Latilactobacillus_fuchuensis_ELA214068__testmultiplegenomes.RAST.CDS.233 or Latilactobacillus_fuchuensis_ELA214068__testmultiplegenomes.RAST.CDS.1727

18. cellobiose transport via PEPPyr PTS (CELBpts)
   cellobiose [extracellular space] + Phosphoenolpyruvate [cytosol] => 6-Phospho-beta-D-glucosyl-(1,4)-D-glucose [cytosol] + Pyruvate [cytosol]
   Genes: Latilactobacillus_fuchuensis_ELA214068__testmultiplegenomes.RAST.CDS.1186 or Latilactobacillus_fuchuensis_ELA214068__testmultiplegenomes.RAST.CDS.903 or (Latilactobacillus_fuchuensis_ELA214068__testmultiplegenomes.RAST.CDS.146 or Latilactobacillus_fuchuensis_ELA214068__testmultiplegenomes.RAST.CDS.696 or Latilactobacillus_fuchuensis_ELA214068__testmultiplegenomes.RAST.CDS.461 or Latilactobacillus_fuchuensis_ELA214068__testmultiplegenomes.RAST.CDS.806 or Latilactobacillus_fuchuensis_ELA214068__testmultiplegenomes.RAST.CDS.1724 or Latilactobacillus_fuchuensis_ELA214068__testmultiplegenomes.RAST.CDS.1336 or Latilactobacillus_fuchuensis_ELA214068__testmultiplegenomes.RAST.CDS.904) or Latilactobacillus_fuchuensis_ELA214068__testmultiplegenomes.RAST.CDS.155

19. choline transport via ABC system (CHLabc)
   ATP [cytosol] + Choline [extracellular space] + Water [cytosol] => ADP [cytosol] + Choline [cytosol] + proton [cytosol] + hydrogenphosphate [cytosol]
   Genes: Latilactobacillus_fuchuensis_ELA214068__testmultiplegenomes.RAST.CDS.96 or Latilactobacillus_fuchuensis_ELA214068__testmultiplegenomes.RAST.CDS.94 or Latilactobacillus_fuchuensis_ELA214068__testmultiplegenomes.RAST.CDS.95 or Latilactobacillus_fuchuensis_ELA214068__testmultiplegenomes.RAST.CDS.97

20. choline transport via proton symport, reversible (CHLt2r)
   Choline [extracellular space] + proton [extracellular space] <=> Choline [cytosol] + proton [cytosol]
   Genes: Latilactobacillus_fuchuensis_ELA214068__testmultiplegenomes.RAST.CDS.1651

21. Choline ABC transport (CHOLabc)
   ATP [cytosol] + Choline sulfate [extracellular space] + Water [cytosol] => ADP [cytosol] + Choline sulfate [cytosol] + proton [cytosol] + hydrogenphosphate [cytosol]
   Genes: Latilactobacillus_fuchuensis_ELA214068__testmultiplegenomes.RAST.CDS.94

22. citrate transport in via proton symport (CITt2)
   Citrate [extracellular space] + proton [extracellular space] => Citrate [cytosol] + proton [cytosol]
   Genes: Latilactobacillus_fuchuensis_ELA214068__testmultiplegenomes.RAST.CDS.1535

23. Chloride/proton antiport (CLt4r)
   2 Chloride [extracellular space] + proton [cytosol] <=> 2 Chloride [cytosol] + proton [extracellular space]
   Genes: Latilactobacillus_fuchuensis_ELA214068__testmultiplegenomes.RAST.CDS.773

24. CO2 Transporter via Diffusion (CO2t)
   Carbon dioxide [extracellular space] <=> Carbon dioxide [cytosol]

25. cobalt transport in/out via permease (no H+) (COBALTt5)
   Co2+ [cytosol] <=> Co2+ [extracellular space]
   Genes: Latilactobacillus_fuchuensis_ELA214068__testmultiplegenomes.RAST.CDS.87 or Latilactobacillus_fuchuensis_ELA214068__testmultiplegenomes.RAST.CDS.513

26. Crotono-betaine ABC transport (CTBTabc)
   ATP [cytosol] + crotonobetaine [extracellular space] + Water [cytosol] => ADP [cytosol] + crotonobetaine [cytosol] + proton [cytosol] + hydrogenphosphate [cytosol]
   Genes: (Latilactobacillus_fuchuensis_ELA214068__testmultiplegenomes.RAST.CDS.284 or Latilactobacillus_fuchuensis_ELA214068__testmultiplegenomes.RAST.CDS.1580) and (Latilactobacillus_fuchuensis_ELA214068__testmultiplegenomes.RAST.CDS.1578 or Latilactobacillus_fuchuensis_ELA214068__testmultiplegenomes.RAST.CDS.285) and (Latilactobacillus_fuchuensis_ELA214068__testmultiplegenomes.RAST.CDS.1579 or Latilactobacillus_fuchuensis_ELA214068__testmultiplegenomes.RAST.CDS.285)

27. L-cysteine reversible transport via proton symport (CYSt2r)
   L-cysteine [extracellular space] + proton [extracellular space] <=> L-cysteine [cytosol] + proton [cytosol]

28. M-diaminopimelic acid ABC transport (DAPabc)
   meso-2,6-Diaminoheptanedioate [extracellular space] + ATP [cytosol] + Water [cytosol] => meso-2,6-Diaminoheptanedioate [cytosol] + ADP [cytosol] + proton [cytosol] + hydrogenphosphate [cytosol]

29. Fatty acid (dodecanoate) transport via facilitated irreversible diffusion (DDCAt)
   laurate [extracellular space] <=> laurate [cytosol]

30. ethanesulfonate transport via ABC system (ETHSO3abc)
   ATP [cytosol] + ethanesulfonate [extracellular space] + Water [cytosol] => ADP [cytosol] + ethanesulfonate [cytosol] + proton [cytosol] + hydrogenphosphate [cytosol]
   Genes: (Latilactobacillus_fuchuensis_ELA214068__testmultiplegenomes.RAST.CDS.521 and Latilactobacillus_fuchuensis_ELA214068__testmultiplegenomes.RAST.CDS.519) or Latilactobacillus_fuchuensis_ELA214068__testmultiplegenomes.RAST.CDS.520

31. ethanol reversible transport via proton symport (ETOHt2r)
   Ethanol [extracellular space] + proton [extracellular space] <=> Ethanol [cytosol] + proton [cytosol]

32. iron (III) transport via ABC system (FE3abc), EC 3.6.3.30
   ATP [cytosol] + Fe3+ [extracellular space] + Water [cytosol] => ADP [cytosol] + Fe3+ [cytosol] + proton [cytosol] + hydrogenphosphate [cytosol]

33. Folate Transport via Proton Symport (FOLt)
   Folate [extracellular space] + proton [extracellular space] <=> Folate [cytosol] + proton [cytosol]

34. formate transport via diffusion (FORt)
   Formate [extracellular space] <=> Formate [cytosol]

35. D-fructose transport via PEP:Pyr PTS (FRUpts)
   D-Fructose [extracellular space] + Phosphoenolpyruvate [cytosol] => D-Fructose 1-phosphate [cytosol] + Pyruvate [cytosol]
   Genes: Latilactobacillus_fuchuensis_ELA214068__testmultiplegenomes.RAST.CDS.1085 or Latilactobacillus_fuchuensis_ELA214068__testmultiplegenomes.RAST.CDS.1341 or Latilactobacillus_fuchuensis_ELA214068__testmultiplegenomes.RAST.CDS.1085 or Latilactobacillus_fuchuensis_ELA214068__testmultiplegenomes.RAST.CDS.1085

36. Galactitol transport via PEP:Pyr PTS (GALTpts)
   galactitol [extracellular space] + Phosphoenolpyruvate [cytosol] => Galactitol 1-phosphate [cytosol] + Pyruvate [cytosol]
   Genes: Latilactobacillus_fuchuensis_ELA214068__testmultiplegenomes.RAST.CDS.1341

37. D-galactose transport via PTS system (GALpts)
   D-Galactose [extracellular space] + Phosphoenolpyruvate [cytosol] => 6-Phospho-D-galactose [cytosol] + Pyruvate [cytosol]
   Genes: Latilactobacillus_fuchuensis_ELA214068__testmultiplegenomes.RAST.CDS.1805 or Latilactobacillus_fuchuensis_ELA214068__testmultiplegenomes.RAST.CDS.1806 or Latilactobacillus_fuchuensis_ELA214068__testmultiplegenomes.RAST.CDS.1804

38. D-Galactose Transport via Proton Symport (GALt2_2)
   D-Galactose [extracellular space] + 2 proton [extracellular space] <=> D-Galactose [cytosol] + 2 proton [cytosol]
   Genes: Latilactobacillus_fuchuensis_ELA214068__testmultiplegenomes.RAST.CDS.269

39. D-glucosamine transport via PEP:Pyr PTS (GAMpts)
   D-Glucosamine [extracellular space] + Phosphoenolpyruvate [cytosol] => D-Glucosamine 6-phosphate [cytosol] + Pyruvate [cytosol]
   Genes: Latilactobacillus_fuchuensis_ELA214068__testmultiplegenomes.RAST.CDS.1341

40. gbbtn[c] ABC transport (GBBTNabc)
   ATP [cytosol] + gamma-butyrobetaine [extracellular space] + Water [cytosol] => ADP [cytosol] + gamma-butyrobetaine [cytosol] + proton [cytosol] + hydrogenphosphate [cytosol]
   Genes: (Latilactobacillus_fuchuensis_ELA214068__testmultiplegenomes.RAST.CDS.285 or Latilactobacillus_fuchuensis_ELA214068__testmultiplegenomes.RAST.CDS.1578) and (Latilactobacillus_fuchuensis_ELA214068__testmultiplegenomes.RAST.CDS.285 or Latilactobacillus_fuchuensis_ELA214068__testmultiplegenomes.RAST.CDS.1579) and (Latilactobacillus_fuchuensis_ELA214068__testmultiplegenomes.RAST.CDS.1580 or Latilactobacillus_fuchuensis_ELA214068__testmultiplegenomes.RAST.CDS.284)

41. D-gluconate transport via proton symport, reversible (GLCNt2r)
   D-gluconate [extracellular space] + proton [extracellular space] <=> D-gluconate [cytosol] + proton [cytosol]
   Genes: Latilactobacillus_fuchuensis_ELA214068__testmultiplegenomes.RAST.CDS.393

42. D-glucose transport via PEP:Pyr PTS (GLCpts)
   D-glucose [extracellular space] + Phosphoenolpyruvate [cytosol] => D-Glucose 6-phosphate [cytosol] + Pyruvate [cytosol]
   Genes: Latilactobacillus_fuchuensis_ELA214068__testmultiplegenomes.RAST.CDS.1341 or Latilactobacillus_fuchuensis_ELA214068__testmultiplegenomes.RAST.CDS.1342

43. D-glucose transport in via proton symport (GLCt2)
   D-glucose [extracellular space] + proton [extracellular space] => D-glucose [cytosol] + proton [cytosol]
   Genes: Latilactobacillus_fuchuensis_ELA214068__testmultiplegenomes.RAST.CDS.269 or Latilactobacillus_fuchuensis_ELA214068__testmultiplegenomes.RAST.CDS.1553

44. L-glutamate transport via proton symport, reversible (GLUt2r)
   L-glutamate [extracellular space] + proton [extracellular space] <=> L-glutamate [cytosol] + proton [cytosol]
   Genes: Latilactobacillus_fuchuensis_ELA214068__testmultiplegenomes.RAST.CDS.189

45. Glycine betaine transport via ABC system (GLYBabc)
   ATP [cytosol] + glycine betaine [extracellular space] + Water [cytosol] => ADP [cytosol] + glycine betaine [cytosol] + proton [cytosol] + hydrogenphosphate [cytosol]
   Genes: (Latilactobacillus_fuchuensis_ELA214068__testmultiplegenomes.RAST.CDS.1580 or Latilactobacillus_fuchuensis_ELA214068__testmultiplegenomes.RAST.CDS.284) or ((Latilactobacillus_fuchuensis_ELA214068__testmultiplegenomes.RAST.CDS.1580 or Latilactobacillus_fuchuensis_ELA214068__testmultiplegenomes.RAST.CDS.284) and (Latilactobacillus_fuchuensis_ELA214068__testmultiplegenomes.RAST.CDS.1579 or Latilactobacillus_fuchuensis_ELA214068__testmultiplegenomes.RAST.CDS.285) and (Latilactobacillus_fuchuensis_ELA214068__testmultiplegenomes.RAST.CDS.285 or Latilactobacillus_fuchuensis_ELA214068__testmultiplegenomes.RAST.CDS.1578))

46. Glycine betaine transport via proton symport, reversible (GLYBt2r)
   glycine betaine [extracellular space] + proton [extracellular space] <=> glycine betaine [cytosol] + proton [cytosol]
   Genes: Latilactobacillus_fuchuensis_ELA214068__testmultiplegenomes.RAST.CDS.1651

47. Gly-Cys ABC transporter (GLYCYSabc)
   ATP [cytosol] + Gly-Cys [extracellular space] + Water [cytosol] => ADP [cytosol] + Gly-Cys [cytosol] + proton [cytosol] + hydrogenphosphate [cytosol]
   Genes: Latilactobacillus_fuchuensis_ELA214068__testmultiplegenomes.RAST.CDS.959 or Latilactobacillus_fuchuensis_ELA214068__testmultiplegenomes.RAST.CDS.960

48. Glycerol Transport via Channel (GLYCt)
   Glycerol [cytosol] <=> Glycerol [extracellular space]
   Genes: Latilactobacillus_fuchuensis_ELA214068__testmultiplegenomes.RAST.CDS.839 or Latilactobacillus_fuchuensis_ELA214068__testmultiplegenomes.RAST.CDS.1264 or Latilactobacillus_fuchuensis_ELA214068__testmultiplegenomes.RAST.CDS.1845

49. Glycine Reversible Transport via Proton Symport (GLYt2r)
   Glycine [extracellular space] + proton [extracellular space] <=> Glycine [cytosol] + proton [cytosol]

50. H2O Transport via Diffusion (H2Ot)
   Water [extracellular space] <=> Water [cytosol]
   Genes: Latilactobacillus_fuchuensis_ELA214068__testmultiplegenomes.RAST.CDS.812

51. Heme transport via ABC system (HEMEti), EC 3.6.3.41
   ATP [cytosol] + Water [cytosol] + Protoheme [extracellular space] => ADP [cytosol] + proton [cytosol] + Protoheme [cytosol] + hydrogenphosphate [cytosol]

52. hexanesulfonate transport via ABC system (HEXSabc)
   ATP [cytosol] + Water [cytosol] + hexanesulfonate [extracellular space] => ADP [cytosol] + proton [cytosol] + hexanesulfonate [cytosol] + hydrogenphosphate [cytosol]
   Genes: (Latilactobacillus_fuchuensis_ELA214068__testmultiplegenomes.RAST.CDS.519 and Latilactobacillus_fuchuensis_ELA214068__testmultiplegenomes.RAST.CDS.521) or Latilactobacillus_fuchuensis_ELA214068__testmultiplegenomes.RAST.CDS.520

53. Mercury (Hg+2) ABC transporter (HG2abc)
   ATP [cytosol] + Water [cytosol] + Hg2+ [cytosol] => ADP [cytosol] + proton [cytosol] + Hg2+ [extracellular space] + hydrogenphosphate [cytosol]
   Genes: Latilactobacillus_fuchuensis_ELA214068__testmultiplegenomes.RAST.CDS.1727 or Latilactobacillus_fuchuensis_ELA214068__testmultiplegenomes.RAST.CDS.940 or Latilactobacillus_fuchuensis_ELA214068__testmultiplegenomes.RAST.CDS.233 or Latilactobacillus_fuchuensis_ELA214068__testmultiplegenomes.RAST.CDS.28 or Latilactobacillus_fuchuensis_ELA214068__testmultiplegenomes.RAST.CDS.1339

54. L-histidine reversible transport via proton symport (HISt2r)
   proton [extracellular space] + L-histidine [extracellular space] <=> proton [cytosol] + L-histidine [cytosol]

55. L-isoleucine reversible transport via proton symport (ILEt2r)
   proton [extracellular space] + L-isoleucine [extracellular space] <=> proton [cytosol] + L-isoleucine [cytosol]

56. isethionate transport via ABC system (ISETACabc)
   ATP [cytosol] + Water [cytosol] + Isethionic acid [extracellular space] => ADP [cytosol] + proton [cytosol] + Isethionic acid [cytosol] + hydrogenphosphate [cytosol]
   Genes: (Latilactobacillus_fuchuensis_ELA214068__testmultiplegenomes.RAST.CDS.519 and Latilactobacillus_fuchuensis_ELA214068__testmultiplegenomes.RAST.CDS.521) or Latilactobacillus_fuchuensis_ELA214068__testmultiplegenomes.RAST.CDS.520

57. potassium transport via uniport reversible (facilitated diffusion) (Kt1r)
   potassium [extracellular space] <=> potassium [cytosol]

58. potassium irreversible transport  via proton symport (Kt2)
   proton [extracellular space] + potassium [extracellular space] => proton [cytosol] + potassium [cytosol]
   Genes: Latilactobacillus_fuchuensis_ELA214068__testmultiplegenomes.RAST.CDS.1841

59. L-cysteate transport via ABC system (LCYSTabc)
   L-cysteate(1-) [extracellular space] + ATP [cytosol] + Water [cytosol] => L-cysteate(1-) [cytosol] + ADP [cytosol] + proton [cytosol] + hydrogenphosphate [cytosol]
   Genes: Latilactobacillus_fuchuensis_ELA214068__testmultiplegenomes.RAST.CDS.519 and Latilactobacillus_fuchuensis_ELA214068__testmultiplegenomes.RAST.CDS.521

60. L-leucine reversible transport via proton symport (LEUt2r)
   proton [extracellular space] + L-leucine [extracellular space] <=> proton [cytosol] + L-leucine [cytosol]

61. maltose transport via ABC system (MALTabc), EC 3.6.3.19
   ATP [cytosol] + Water [cytosol] + Maltose [extracellular space] => ADP [cytosol] + proton [cytosol] + Maltose [cytosol] + hydrogenphosphate [cytosol]
   Genes: Latilactobacillus_fuchuensis_ELA214068__testmultiplegenomes.RAST.CDS.1396 or Latilactobacillus_fuchuensis_ELA214068__testmultiplegenomes.RAST.CDS.1047 or Latilactobacillus_fuchuensis_ELA214068__testmultiplegenomes.RAST.CDS.1395 or Latilactobacillus_fuchuensis_ELA214068__testmultiplegenomes.RAST.CDS.1048 or Latilactobacillus_fuchuensis_ELA214068__testmultiplegenomes.RAST.CDS.1394

62. maltose transport via PEP:Pyr PTS (MALTpts)
   Maltose [extracellular space] + Phosphoenolpyruvate [cytosol] => Maltose 6-phosphate [cytosol] + Pyruvate [cytosol]
   Genes: Latilactobacillus_fuchuensis_ELA214068__testmultiplegenomes.RAST.CDS.1341

63. D-mannose transport via PEP:Pyr PTS (MANpts)
   D-Mannose [extracellular space] + Phosphoenolpyruvate [cytosol] => D-Mannose 6-phosphate [cytosol] + Pyruvate [cytosol]
   Genes: Latilactobacillus_fuchuensis_ELA214068__testmultiplegenomes.RAST.CDS.185 or (Latilactobacillus_fuchuensis_ELA214068__testmultiplegenomes.RAST.CDS.1341 and (Latilactobacillus_fuchuensis_ELA214068__testmultiplegenomes.RAST.CDS.1030 or Latilactobacillus_fuchuensis_ELA214068__testmultiplegenomes.RAST.CDS.1718)) or Latilactobacillus_fuchuensis_ELA214068__testmultiplegenomes.RAST.CDS.1030 or Latilactobacillus_fuchuensis_ELA214068__testmultiplegenomes.RAST.CDS.187 or Latilactobacillus_fuchuensis_ELA214068__testmultiplegenomes.RAST.CDS.187 or (Latilactobacillus_fuchuensis_ELA214068__testmultiplegenomes.RAST.CDS.1030 or Latilactobacillus_fuchuensis_ELA214068__testmultiplegenomes.RAST.CDS.186)

64. D-methionine transport via ABC system (METDabc)
   ATP [cytosol] + Water [cytosol] + D-Methionine [extracellular space] => ADP [cytosol] + proton [cytosol] + D-Methionine [cytosol] + hydrogenphosphate [cytosol]
   Genes: Latilactobacillus_fuchuensis_ELA214068__testmultiplegenomes.RAST.CDS.40 and Latilactobacillus_fuchuensis_ELA214068__testmultiplegenomes.RAST.CDS.39

65. L-methionine S-oxide transport via ABC system (METSOX1abc)
   ATP [cytosol] + Water [cytosol] + L-Methionine Sulfoxide [extracellular space] => ADP [cytosol] + proton [cytosol] + L-Methionine Sulfoxide [cytosol] + hydrogenphosphate [cytosol]
   Genes: Latilactobacillus_fuchuensis_ELA214068__testmultiplegenomes.RAST.CDS.39 and Latilactobacillus_fuchuensis_ELA214068__testmultiplegenomes.RAST.CDS.40

66. L-methionine R-oxide transport via ABC system (METSOX2abc)
   ATP [cytosol] + Water [cytosol] + L-methionine-R-sulfoxide [extracellular space] => ADP [cytosol] + proton [cytosol] + L-methionine-R-sulfoxide [cytosol] + hydrogenphosphate [cytosol]
   Genes: Latilactobacillus_fuchuensis_ELA214068__testmultiplegenomes.RAST.CDS.39 and Latilactobacillus_fuchuensis_ELA214068__testmultiplegenomes.RAST.CDS.40

67. L-methionine transport via ABC system (METabc)
   ATP [cytosol] + Water [cytosol] + L-methionine [extracellular space] => ADP [cytosol] + proton [cytosol] + L-methionine [cytosol] + hydrogenphosphate [cytosol]
   Genes: (Latilactobacillus_fuchuensis_ELA214068__testmultiplegenomes.RAST.CDS.40 and Latilactobacillus_fuchuensis_ELA214068__testmultiplegenomes.RAST.CDS.39) or Latilactobacillus_fuchuensis_ELA214068__testmultiplegenomes.RAST.CDS.41

68. mannitol transport via PEP:Pyr PTS (MNLpts)
   D-Mannitol [extracellular space] + Phosphoenolpyruvate [cytosol] => D-Mannitol 1-phosphate [cytosol] + Pyruvate [cytosol]
   Genes: Latilactobacillus_fuchuensis_ELA214068__testmultiplegenomes.RAST.CDS.1341

69. manganese transport via ABC system (MNabc), EC 3.6.3.35
   ATP [cytosol] + Water [cytosol] + Mn2+ [extracellular space] => ADP [cytosol] + proton [cytosol] + Mn2+ [cytosol] + hydrogenphosphate [cytosol]
   Genes: Latilactobacillus_fuchuensis_ELA214068__testmultiplegenomes.RAST.CDS.878 and Latilactobacillus_fuchuensis_ELA214068__testmultiplegenomes.RAST.CDS.879 and Latilactobacillus_fuchuensis_ELA214068__testmultiplegenomes.RAST.CDS.880

70. manganese transport in via proton symport (MNt2)
   proton [extracellular space] + Mn2+ [extracellular space] => proton [cytosol] + Mn2+ [cytosol]
   Genes: Latilactobacillus_fuchuensis_ELA214068__testmultiplegenomes.RAST.CDS.399 or Latilactobacillus_fuchuensis_ELA214068__testmultiplegenomes.RAST.CDS.943

71. MOPS transport via ABC system (MOPSabc)
   ATP [cytosol] + Water [cytosol] + 3-(n-Morpholino)Propanesulfonic Acid [extracellular space] => ADP [cytosol] + proton [cytosol] + 3-(n-Morpholino)Propanesulfonic Acid [cytosol] + hydrogenphosphate [cytosol]
   Genes: Latilactobacillus_fuchuensis_ELA214068__testmultiplegenomes.RAST.CDS.519 and Latilactobacillus_fuchuensis_ELA214068__testmultiplegenomes.RAST.CDS.521

72. methanesulfonate transport via ABC system (periplasm) (MSO3abc)
   ATP [cytosol] + Water [cytosol] + methanesulfonate [extracellular space] => ADP [cytosol] + proton [cytosol] + methanesulfonate [cytosol] + hydrogenphosphate [cytosol]
   Genes: (Latilactobacillus_fuchuensis_ELA214068__testmultiplegenomes.RAST.CDS.519 and Latilactobacillus_fuchuensis_ELA214068__testmultiplegenomes.RAST.CDS.521) or Latilactobacillus_fuchuensis_ELA214068__testmultiplegenomes.RAST.CDS.520

73. Uptake of Nicotinic Acid (NACUP)
   Nicotinate [extracellular space] => Nicotinate [cytosol]

74. Sodium Proton Antiporter (H:Na Is 1:1) (NAt3_1)
   proton [extracellular space] + Sodium [cytosol] <=> proton [cytosol] + Sodium [extracellular space]
   Genes: (Latilactobacillus_fuchuensis_ELA214068__testmultiplegenomes.RAST.CDS.1435 or Latilactobacillus_fuchuensis_ELA214068__testmultiplegenomes.RAST.CDS.667) or (Latilactobacillus_fuchuensis_ELA214068__testmultiplegenomes.RAST.CDS.1435 or Latilactobacillus_fuchuensis_ELA214068__testmultiplegenomes.RAST.CDS.667) or Latilactobacillus_fuchuensis_ELA214068__testmultiplegenomes.RAST.CDS.1418 or Latilactobacillus_fuchuensis_ELA214068__testmultiplegenomes.RAST.CDS.395 or Latilactobacillus_fuchuensis_ELA214068__testmultiplegenomes.RAST.CDS.96 or Latilactobacillus_fuchuensis_ELA214068__testmultiplegenomes.RAST.CDS.95 or Latilactobacillus_fuchuensis_ELA214068__testmultiplegenomes.RAST.CDS.97

75. Transport of Ammonium ion (NH4tb)
   Ammonium [extracellular space] <=> Ammonium [cytosol]

76. O2 transport in via diffusion (O2t5i)
   O2 [extracellular space] => O2 [cytosol]

77. Lead (Pb+2) ABC transporter (PBt)
   ATP [cytosol] + Water [cytosol] + Lead [cytosol] => ADP [cytosol] + proton [cytosol] + Lead [extracellular space] + hydrogenphosphate [cytosol]
   Genes: Latilactobacillus_fuchuensis_ELA214068__testmultiplegenomes.RAST.CDS.1339 or Latilactobacillus_fuchuensis_ELA214068__testmultiplegenomes.RAST.CDS.28 or Latilactobacillus_fuchuensis_ELA214068__testmultiplegenomes.RAST.CDS.940 or Latilactobacillus_fuchuensis_ELA214068__testmultiplegenomes.RAST.CDS.233 or Latilactobacillus_fuchuensis_ELA214068__testmultiplegenomes.RAST.CDS.1727

78. L-phenylalanine reversible transport via proton symport (PHEt2r)
   proton [extracellular space] + L-phenylalanine [extracellular space] <=> proton [cytosol] + L-phenylalanine [cytosol]

79. phosphate transport via ABC system (PIabc), EC 3.6.3.27
   ATP [cytosol] + Water [cytosol] + hydrogenphosphate [extracellular space] => ADP [cytosol] + proton [cytosol] + 2 hydrogenphosphate [cytosol]
   Genes: (Latilactobacillus_fuchuensis_ELA214068__testmultiplegenomes.RAST.CDS.1645 or Latilactobacillus_fuchuensis_ELA214068__testmultiplegenomes.RAST.CDS.489) or Latilactobacillus_fuchuensis_ELA214068__testmultiplegenomes.RAST.CDS.488 or (Latilactobacillus_fuchuensis_ELA214068__testmultiplegenomes.RAST.CDS.485 or Latilactobacillus_fuchuensis_ELA214068__testmultiplegenomes.RAST.CDS.486) or (Latilactobacillus_fuchuensis_ELA214068__testmultiplegenomes.RAST.CDS.1503 or Latilactobacillus_fuchuensis_ELA214068__testmultiplegenomes.RAST.CDS.337 or Latilactobacillus_fuchuensis_ELA214068__testmultiplegenomes.RAST.CDS.1387 or Latilactobacillus_fuchuensis_ELA214068__testmultiplegenomes.RAST.CDS.779) or Latilactobacillus_fuchuensis_ELA214068__testmultiplegenomes.RAST.CDS.487

80. Pantothenate reversible transport via proton symport (PNTOt2)
   proton [extracellular space] + (R)-Pantothenate [extracellular space] <=> proton [cytosol] + (R)-Pantothenate [cytosol]

81. phosphonate transport via ABC system (PPTabc)
   ATP [cytosol] + Water [cytosol] + Phosphonate [extracellular space] <=> ADP [cytosol] + proton [cytosol] + hydrogenphosphate [cytosol] + Phosphonate [cytosol]
   Genes: Latilactobacillus_fuchuensis_ELA214068__testmultiplegenomes.RAST.CDS.17 or Latilactobacillus_fuchuensis_ELA214068__testmultiplegenomes.RAST.CDS.15 or Latilactobacillus_fuchuensis_ELA214068__testmultiplegenomes.RAST.CDS.12 or Latilactobacillus_fuchuensis_ELA214068__testmultiplegenomes.RAST.CDS.14 or Latilactobacillus_fuchuensis_ELA214068__testmultiplegenomes.RAST.CDS.16

82. Putrescine-ABC transport (PTRCabc), EC 3.6.3.31
   ATP [cytosol] + Water [cytosol] + Putrescine [extracellular space] => ADP [cytosol] + proton [cytosol] + hydrogenphosphate [cytosol] + Putrescine [cytosol]
   Genes: Latilactobacillus_fuchuensis_ELA214068__testmultiplegenomes.RAST.CDS.1413 or Latilactobacillus_fuchuensis_ELA214068__testmultiplegenomes.RAST.CDS.1414 or Latilactobacillus_fuchuensis_ELA214068__testmultiplegenomes.RAST.CDS.1411 or Latilactobacillus_fuchuensis_ELA214068__testmultiplegenomes.RAST.CDS.1412

83. Transport of Pyridoxal (PYDXtr)
   Pyridoxal [extracellular space] <=> Pyridoxal [cytosol]

84. riboflavin transport in via proton symport reversible (RIBFLVt2r)
   proton [extracellular space] + Riboflavin [extracellular space] <=> proton [cytosol] + Riboflavin [cytosol]
   Genes: Latilactobacillus_fuchuensis_ELA214068__testmultiplegenomes.RAST.CDS.1060

85. D-ribose transport via ABC system (RIBabc), EC 3.6.3.17
   ATP [cytosol] + Water [cytosol] + D-ribose [extracellular space] => ADP [cytosol] + proton [cytosol] + hydrogenphosphate [cytosol] + D-ribose [cytosol]
   Genes: Latilactobacillus_fuchuensis_ELA214068__testmultiplegenomes.RAST.CDS.851 or Latilactobacillus_fuchuensis_ELA214068__testmultiplegenomes.RAST.CDS.850

86. salicin transport via PEP:Pyr PTS (SALCpts)
   Phosphoenolpyruvate [cytosol] + Salicin [extracellular space] => Pyruvate [cytosol] + Salicin 6-phosphate [cytosol]
   Genes: Latilactobacillus_fuchuensis_ELA214068__testmultiplegenomes.RAST.CDS.1341

87. D sorbitol transport via PEPPyr PTS (SBTpts)
   Phosphoenolpyruvate [cytosol] + D-glucitol [extracellular space] => Pyruvate [cytosol] + D-Sorbitol 6-phosphate [cytosol]
   Genes: Latilactobacillus_fuchuensis_ELA214068__testmultiplegenomes.RAST.CDS.1341

88. Siroheme transport via ABC system (SHEMEabc)
   ATP [cytosol] + Water [cytosol] + Siroheme [extracellular space] => ADP [cytosol] + proton [cytosol] + hydrogenphosphate [cytosol] + Siroheme [cytosol]

89. sulfate transport in via proton symport (SO4t2)
   proton [extracellular space] + sulfate [extracellular space] <=> proton [cytosol] + sulfate [cytosol]

90. spermidine transport via ABC system (SPMDabc), EC 3.6.3.31
   ATP [cytosol] + Water [cytosol] + Spermidine [extracellular space] => ADP [cytosol] + proton [cytosol] + hydrogenphosphate [cytosol] + Spermidine [cytosol]
   Genes: Latilactobacillus_fuchuensis_ELA214068__testmultiplegenomes.RAST.CDS.1413 or Latilactobacillus_fuchuensis_ELA214068__testmultiplegenomes.RAST.CDS.1414 or Latilactobacillus_fuchuensis_ELA214068__testmultiplegenomes.RAST.CDS.1411 or Latilactobacillus_fuchuensis_ELA214068__testmultiplegenomes.RAST.CDS.1412

91. succinate transport via proton symport (SUCCt2r)
   proton [extracellular space] + Succinate [extracellular space] <=> proton [cytosol] + Succinate [cytosol]

92. sucrose transport via PEP:Pyr PTS (SUCpts)
   Phosphoenolpyruvate [cytosol] + Sucrose [extracellular space] => Pyruvate [cytosol] + Sucrose 6-phosphate [cytosol]
   Genes: Latilactobacillus_fuchuensis_ELA214068__testmultiplegenomes.RAST.CDS.1341 and Latilactobacillus_fuchuensis_ELA214068__testmultiplegenomes.RAST.CDS.1665 and Latilactobacillus_fuchuensis_ELA214068__testmultiplegenomes.RAST.CDS.1665

93. sulfoacetate transport via ABC system (SULFACabc)
   ATP [cytosol] + Water [cytosol] + sulfoacetate [extracellular space] => ADP [cytosol] + proton [cytosol] + hydrogenphosphate [cytosol] + sulfoacetate [cytosol]
   Genes: (Latilactobacillus_fuchuensis_ELA214068__testmultiplegenomes.RAST.CDS.521 and Latilactobacillus_fuchuensis_ELA214068__testmultiplegenomes.RAST.CDS.519) or Latilactobacillus_fuchuensis_ELA214068__testmultiplegenomes.RAST.CDS.520

94. taurine transport via ABC system (TAURabc), EC 3.6.3.36
   ATP [cytosol] + Water [cytosol] + Taurine [extracellular space] => ADP [cytosol] + proton [cytosol] + hydrogenphosphate [cytosol] + Taurine [cytosol]
   Genes: Latilactobacillus_fuchuensis_ELA214068__testmultiplegenomes.RAST.CDS.521 and Latilactobacillus_fuchuensis_ELA214068__testmultiplegenomes.RAST.CDS.519

95. Thiamine Transport in via Proton Antiport (THMt3)
   proton [cytosol] + Thiamin [extracellular space] <=> proton [extracellular space] + Thiamin [cytosol]

96. L-threonine reversible transport via proton symport (THRt2r)
   proton [extracellular space] + L-threonine [extracellular space] <=> proton [cytosol] + L-threonine [cytosol]

97. trehalose transport via PEP:Pyr PTS (TREpts), EC 2.7.1.69
   Phosphoenolpyruvate [cytosol] + Trehalose [extracellular space] => Pyruvate [cytosol] + alpha,alpha-Trehalose 6-phosphate [cytosol]
   Genes: Latilactobacillus_fuchuensis_ELA214068__testmultiplegenomes.RAST.CDS.1555 or Latilactobacillus_fuchuensis_ELA214068__testmultiplegenomes.RAST.CDS.1555 or Latilactobacillus_fuchuensis_ELA214068__testmultiplegenomes.RAST.CDS.1555 or Latilactobacillus_fuchuensis_ELA214068__testmultiplegenomes.RAST.CDS.1341

98. L-tryptophan reversible transport via proton symport (TRPt2r)
   proton [extracellular space] + L-tryptophan [extracellular space] <=> proton [cytosol] + L-tryptophan [cytosol]

99. Tetradecanoate transport via proton symport (TTDCAt2)
   proton [extracellular space] + tetradecanoate (n-C14:0) [extracellular space] => proton [cytosol] + tetradecanoate (n-C14:0) [cytosol]

100. L-tyrosine reversible transport via proton symport (TYRt2r)
   proton [extracellular space] + L-tyrosine [extracellular space] <=> proton [cytosol] + L-tyrosine [cytosol]

101. uracil transport in via proton symport (URAt2)
   proton [extracellular space] + uracil [extracellular space] => proton [cytosol] + uracil [cytosol]
   Genes: Latilactobacillus_fuchuensis_ELA214068__testmultiplegenomes.RAST.CDS.252 or Latilactobacillus_fuchuensis_ELA214068__testmultiplegenomes.RAST.CDS.252

102. L-valine reversible transport via proton symport (VALt2r)
   proton [extracellular space] + L-valine [extracellular space] <=> proton [cytosol] + L-valine [cytosol]

103. xanthine transport in via proton symport (XANt2r)
   proton [extracellular space] + Xanthine [extracellular space] <=> proton [cytosol] + Xanthine [cytosol]
   Genes: Latilactobacillus_fuchuensis_ELA214068__testmultiplegenomes.RAST.CDS.1583 or Latilactobacillus_fuchuensis_ELA214068__testmultiplegenomes.RAST.CDS.116

104. D-Xylose Reversible Transport (XYLt)
   aldehydo-D-xylose [extracellular space] <=> aldehydo-D-xylose [cytosol]
   Genes: Latilactobacillus_fuchuensis_ELA214068__testmultiplegenomes.RAST.CDS.899

105. zinc transport via ABC system (ZNabc), EC 3.6.3.5
   ATP [cytosol] + Water [cytosol] + Zinc [extracellular space] => ADP [cytosol] + proton [cytosol] + hydrogenphosphate [cytosol] + Zinc [cytosol]
   Genes: Latilactobacillus_fuchuensis_ELA214068__testmultiplegenomes.RAST.CDS.380 or (Latilactobacillus_fuchuensis_ELA214068__testmultiplegenomes.RAST.CDS.379 and Latilactobacillus_fuchuensis_ELA214068__testmultiplegenomes.RAST.CDS.378)

106. Major Facilitator (Mfs) Tcdb:2.A.18.6.3 (r1144)
   L-glutamate [extracellular space] + Sodium [extracellular space] => L-glutamate [cytosol] + Sodium [cytosol]
   Genes: Latilactobacillus_fuchuensis_ELA214068__testmultiplegenomes.RAST.CDS.189

107. Copper transport via ABC system (Cuabc), EC 3.6.3.4
   ATP [cytosol] + Cu2+ [extracellular space] + Water [cytosol] => ADP [cytosol] + Cu2+ [cytosol] + proton [cytosol] + hydrogenphosphate [cytosol]
   Genes: Latilactobacillus_fuchuensis_ELA214068__testmultiplegenomes.RAST.CDS.1727 or Latilactobacillus_fuchuensis_ELA214068__testmultiplegenomes.RAST.CDS.233 or Latilactobacillus_fuchuensis_ELA214068__testmultiplegenomes.RAST.CDS.940 or Latilactobacillus_fuchuensis_ELA214068__testmultiplegenomes.RAST.CDS.28 or Latilactobacillus_fuchuensis_ELA214068__testmultiplegenomes.RAST.CDS.1339

108. Copper export via ATPase (Cut1), EC 3.6.3, 3.6.3.4
   ATP [cytosol] + Cu2+ [cytosol] + Water [cytosol] => ADP [cytosol] + Cu2+ [extracellular space] + proton [cytosol] + hydrogenphosphate [cytosol]
   Genes: Latilactobacillus_fuchuensis_ELA214068__testmultiplegenomes.RAST.CDS.940 or Latilactobacillus_fuchuensis_ELA214068__testmultiplegenomes.RAST.CDS.233 or Latilactobacillus_fuchuensis_ELA214068__testmultiplegenomes.RAST.CDS.1727 or Latilactobacillus_fuchuensis_ELA214068__testmultiplegenomes.RAST.CDS.1339 or Latilactobacillus_fuchuensis_ELA214068__testmultiplegenomes.RAST.CDS.28

109. L-lysine reversible transport via proton symport (LYSt2r)
   proton [extracellular space] + L-lysine [extracellular space] <=> proton [cytosol] + L-lysine [cytosol]
   Genes: Latilactobacillus_fuchuensis_ELA214068__testmultiplegenomes.RAST.CDS.620

110. L-lysine transport out via proton antiport (cytoplasm to extracellular) (LYSt3)
   proton [extracellular space] + L-lysine [cytosol] => proton [cytosol] + L-lysine [extracellular space]

111. magnesium transport via ABC system (MG2abc), EC 3.6.3.2
   ATP [cytosol] + Water [cytosol] + magnesium [extracellular space] => ADP [cytosol] + proton [cytosol] + magnesium [cytosol] + hydrogenphosphate [cytosol]

112. magnesium transport in/out via permease (no H+) (MGt5)
   magnesium [cytosol] <=> magnesium [extracellular space]
   Genes: Latilactobacillus_fuchuensis_ELA214068__testmultiplegenomes.RAST.CDS.513 or Latilactobacillus_fuchuensis_ELA214068__testmultiplegenomes.RAST.CDS.87

Genes: Latilactobacillus_fuchuensis_ELA214068__testmultiplegenomes.RAST.CDS.1341, Latilactobacillus_fuchuensis_ELA214068__testmultiplegenomes.RAST.CDS.1580, Latilactobacillus_fuchuensis_ELA214068__testmultiplegenomes.RAST.CDS.284, Latilactobacillus_fuchuensis_ELA214068__testmultiplegenomes.RAST.CDS.285, Latilactobacillus_fuchuensis_ELA214068__testmultiplegenomes.RAST.CDS.1579, Latilactobacillus_fuchuensis_ELA214068__testmultiplegenomes.RAST.CDS.1578, Latilactobacillus_fuchuensis_ELA214068__testmultiplegenomes.RAST.CDS.189, Latilactobacillus_fuchuensis_ELA214068__testmultiplegenomes.RAST.CDS.1534, Latilactobacillus_fuchuensis_ELA214068__testmultiplegenomes.RAST.CDS.1730, Latilactobacillus_fuchuensis_ELA214068__testmultiplegenomes.RAST.CDS.519, Latilactobacillus_fuchuensis_ELA214068__testmultiplegenomes.RAST.CDS.521, Latilactobacillus_fuchuensis_ELA214068__testmultiplegenomes.RAST.CDS.520, Latilactobacillus_fuchuensis_ELA214068__testmultiplegenomes.RAST.CDS.1339, Latilactobacillus_fuchuensis_ELA214068__testmultiplegenomes.RAST.CDS.28, Latilactobacillus_fuchuensis_ELA214068__testmultiplegenomes.RAST.CDS.940, Latilactobacillus_fuchuensis_ELA214068__testmultiplegenomes.RAST.CDS.233, Latilactobacillus_fuchuensis_ELA214068__testmultiplegenomes.RAST.CDS.1727, Latilactobacillus_fuchuensis_ELA214068__testmultiplegenomes.RAST.CDS.1186, Latilactobacillus_fuchuensis_ELA214068__testmultiplegenomes.RAST.CDS.903, Latilactobacillus_fuchuensis_ELA214068__testmultiplegenomes.RAST.CDS.146, Latilactobacillus_fuchuensis_ELA214068__testmultiplegenomes.RAST.CDS.696, Latilactobacillus_fuchuensis_ELA214068__testmultiplegenomes.RAST.CDS.461, Latilactobacillus_fuchuensis_ELA214068__testmultiplegenomes.RAST.CDS.806, Latilactobacillus_fuchuensis_ELA214068__testmultiplegenomes.RAST.CDS.1724, Latilactobacillus_fuchuensis_ELA214068__testmultiplegenomes.RAST.CDS.1336, Latilactobacillus_fuchuensis_ELA214068__testmultiplegenomes.RAST.CDS.904, Latilactobacillus_fuchuensis_ELA214068__testmultiplegenomes.RAST.CDS.155, Latilactobacillus_fuchuensis_ELA214068__testmultiplegenomes.RAST.CDS.96, Latilactobacillus_fuchuensis_ELA214068__testmultiplegenomes.RAST.CDS.94, Latilactobacillus_fuchuensis_ELA214068__testmultiplegenomes.RAST.CDS.95, Latilactobacillus_fuchuensis_ELA214068__testmultiplegenomes.RAST.CDS.97, Latilactobacillus_fuchuensis_ELA214068__testmultiplegenomes.RAST.CDS.1651, Latilactobacillus_fuchuensis_ELA214068__testmultiplegenomes.RAST.CDS.1535, Latilactobacillus_fuchuensis_ELA214068__testmultiplegenomes.RAST.CDS.773, Latilactobacillus_fuchuensis_ELA214068__testmultiplegenomes.RAST.CDS.87, Latilactobacillus_fuchuensis_ELA214068__testmultiplegenomes.RAST.CDS.513, Latilactobacillus_fuchuensis_ELA214068__testmultiplegenomes.RAST.CDS.1085, Latilactobacillus_fuchuensis_ELA214068__testmultiplegenomes.RAST.CDS.1805, Latilactobacillus_fuchuensis_ELA214068__testmultiplegenomes.RAST.CDS.1806, Latilactobacillus_fuchuensis_ELA214068__testmultiplegenomes.RAST.CDS.1804, Latilactobacillus_fuchuensis_ELA214068__testmultiplegenomes.RAST.CDS.269, Latilactobacillus_fuchuensis_ELA214068__testmultiplegenomes.RAST.CDS.393, Latilactobacillus_fuchuensis_ELA214068__testmultiplegenomes.RAST.CDS.1342, Latilactobacillus_fuchuensis_ELA214068__testmultiplegenomes.RAST.CDS.1553, Latilactobacillus_fuchuensis_ELA214068__testmultiplegenomes.RAST.CDS.959, Latilactobacillus_fuchuensis_ELA214068__testmultiplegenomes.RAST.CDS.960, Latilactobacillus_fuchuensis_ELA214068__testmultiplegenomes.RAST.CDS.839, Latilactobacillus_fuchuensis_ELA214068__testmultiplegenomes.RAST.CDS.1264, Latilactobacillus_fuchuensis_ELA214068__testmultiplegenomes.RAST.CDS.1845, Latilactobacillus_fuchuensis_ELA214068__testmultiplegenomes.RAST.CDS.812, Latilactobacillus_fuchuensis_ELA214068__testmultiplegenomes.RAST.CDS.1841, Latilactobacillus_fuchuensis_ELA214068__testmultiplegenomes.RAST.CDS.620, Latilactobacillus_fuchuensis_ELA214068__testmultiplegenomes.RAST.CDS.1396, Latilactobacillus_fuchuensis_ELA214068__testmultiplegenomes.RAST.CDS.1047, Latilactobacillus_fuchuensis_ELA214068__testmultiplegenomes.RAST.CDS.1395, Latilactobacillus_fuchuensis_ELA214068__testmultiplegenomes.RAST.CDS.1048, Latilactobacillus_fuchuensis_ELA214068__testmultiplegenomes.RAST.CDS.1394, Latilactobacillus_fuchuensis_ELA214068__testmultiplegenomes.RAST.CDS.185, Latilactobacillus_fuchuensis_ELA214068__testmultiplegenomes.RAST.CDS.1030, Latilactobacillus_fuchuensis_ELA214068__testmultiplegenomes.RAST.CDS.1718, Latilactobacillus_fuchuensis_ELA214068__testmultiplegenomes.RAST.CDS.187, Latilactobacillus_fuchuensis_ELA214068__testmultiplegenomes.RAST.CDS.186, Latilactobacillus_fuchuensis_ELA214068__testmultiplegenomes.RAST.CDS.40, Latilactobacillus_fuchuensis_ELA214068__testmultiplegenomes.RAST.CDS.39, Latilactobacillus_fuchuensis_ELA214068__testmultiplegenomes.RAST.CDS.41, Latilactobacillus_fuchuensis_ELA214068__testmultiplegenomes.RAST.CDS.878, Latilactobacillus_fuchuensis_ELA214068__testmultiplegenomes.RAST.CDS.879, Latilactobacillus_fuchuensis_ELA214068__testmultiplegenomes.RAST.CDS.880, Latilactobacillus_fuchuensis_ELA214068__testmultiplegenomes.RAST.CDS.399, Latilactobacillus_fuchuensis_ELA214068__testmultiplegenomes.RAST.CDS.943, Latilactobacillus_fuchuensis_ELA214068__testmultiplegenomes.RAST.CDS.1435, Latilactobacillus_fuchuensis_ELA214068__testmultiplegenomes.RAST.CDS.667, Latilactobacillus_fuchuensis_ELA214068__testmultiplegenomes.RAST.CDS.1418, Latilactobacillus_fuchuensis_ELA214068__testmultiplegenomes.RAST.CDS.395, Latilactobacillus_fuchuensis_ELA214068__testmultiplegenomes.RAST.CDS.1645, Latilactobacillus_fuchuensis_ELA214068__testmultiplegenomes.RAST.CDS.489, Latilactobacillus_fuchuensis_ELA214068__testmultiplegenomes.RAST.CDS.488, Latilactobacillus_fuchuensis_ELA214068__testmultiplegenomes.RAST.CDS.485, Latilactobacillus_fuchuensis_ELA214068__testmultiplegenomes.RAST.CDS.486, Latilactobacillus_fuchuensis_ELA214068__testmultiplegenomes.RAST.CDS.1503, Latilactobacillus_fuchuensis_ELA214068__testmultiplegenomes.RAST.CDS.337, Latilactobacillus_fuchuensis_ELA214068__testmultiplegenomes.RAST.CDS.1387, Latilactobacillus_fuchuensis_ELA214068__testmultiplegenomes.RAST.CDS.779, Latilactobacillus_fuchuensis_ELA214068__testmultiplegenomes.RAST.CDS.487, Latilactobacillus_fuchuensis_ELA214068__testmultiplegenomes.RAST.CDS.17, Latilactobacillus_fuchuensis_ELA214068__testmultiplegenomes.RAST.CDS.15, Latilactobacillus_fuchuensis_ELA214068__testmultiplegenomes.RAST.CDS.12, Latilactobacillus_fuchuensis_ELA214068__testmultiplegenomes.RAST.CDS.14, Latilactobacillus_fuchuensis_ELA214068__testmultiplegenomes.RAST.CDS.16, Latilactobacillus_fuchuensis_ELA214068__testmultiplegenomes.RAST.CDS.1413, Latilactobacillus_fuchuensis_ELA214068__testmultiplegenomes.RAST.CDS.1414, Latilactobacillus_fuchuensis_ELA214068__testmultiplegenomes.RAST.CDS.1411, Latilactobacillus_fuchuensis_ELA214068__testmultiplegenomes.RAST.CDS.1412, Latilactobacillus_fuchuensis_ELA214068__testmultiplegenomes.RAST.CDS.1060, Latilactobacillus_fuchuensis_ELA214068__testmultiplegenomes.RAST.CDS.851, Latilactobacillus_fuchuensis_ELA214068__testmultiplegenomes.RAST.CDS.850, Latilactobacillus_fuchuensis_ELA214068__testmultiplegenomes.RAST.CDS.1665, Latilactobacillus_fuchuensis_ELA214068__testmultiplegenomes.RAST.CDS.1555, Latilactobacillus_fuchuensis_ELA214068__testmultiplegenomes.RAST.CDS.252, Latilactobacillus_fuchuensis_ELA214068__testmultiplegenomes.RAST.CDS.1583, Latilactobacillus_fuchuensis_ELA214068__testmultiplegenomes.RAST.CDS.116, Latilactobacillus_fuchuensis_ELA214068__testmultiplegenomes.RAST.CDS.899, Latilactobacillus_fuchuensis_ELA214068__testmultiplegenomes.RAST.CDS.380, Latilactobacillus_fuchuensis_ELA214068__testmultiplegenomes.RAST.CDS.379, Latilactobacillus_fuchuensis_ELA214068__testmultiplegenomes.RAST.CDS.378, Latilactobacillus_fuchuensis_ELA214068__testmultiplegenomes.RAST.CDS.1086, Latilactobacillus_fuchuensis_ELA214068__testmultiplegenomes.RAST.CDS.708, Latilactobacillus_fuchuensis_ELA214068__testmultiplegenomes.RAST.CDS.364